A KEGG organism pathway
Organism: Klebsiella variicola DX120E (Prokaryotes > Bacteria > Enterobacteria > Klebsiella)
Projected from a reference pathway through KEGG orthologs, so not all of it need apply to this organism.

[Reaction sequence 1 (genes listed for only part of it)]
Step 1: Sulfur-carrier protein => Adenylyl-[sulfur-carrier protein]. Sulfur-carrier protein + ATP <=> Adenylyl-[sulfur-carrier protein] + Diphosphate (R07459, EC 2.7.7.73). Catalysed by sulfur carrier protein ThiS adenylyltransferase: KR75_09400.
Step 2: Adenylyl-[sulfur-carrier protein] => Thiocarboxy-[sulfur-carrier protein]. [Enzyme]-S-sulfanylcysteine + Adenylyl-[sulfur-carrier protein] + Reduced acceptor <=> AMP + Thiocarboxy-[sulfur-carrier protein] + [Enzyme]-cysteine + Acceptor (R07461, EC 2.8.1.4). Catalysed by tRNA uracil 4-sulfurtransferase: KR75_13700.
Step 3: New starting compound: L-Tyrosine => Iminoglycine. L-Tyrosine + S-Adenosyl-L-methionine + Reduced acceptor <=> Iminoglycine + 4-Cresol + 5'-Deoxyadenosine + L-Methionine + Acceptor (R10246, EC 4.1.99.19). Catalysed by 2-iminoacetate synthase: KR75_09385.
Step 4: 1-Deoxy-D-xylulose 5-phosphate + Iminoglycine + Thiocarboxy-[sulfur-carrier protein] => 2-[(2R,5Z)-2-Carboxy-4-methylthiazol-5(2H)-ylidene]ethyl phosphate. 1-Deoxy-D-xylulose 5-phosphate + Iminoglycine + Thiocarboxy-[sulfur-carrier protein] <=> 2-[(2R,5Z)-2-Carboxy-4-methylthiazol-5(2H)-ylidene]ethyl phosphate + Sulfur-carrier protein + 2 H2O (R10247, EC 2.8.1.10). Catalysed by thiazole synthase: KR75_09390.
Step 5: 2-[(2R,5Z)-2-Carboxy-4-methylthiazol-5(2H)-ylidene]ethyl phosphate => 2-(2-Carboxy-4-methylthiazol-5-yl)ethyl phosphate. Reaction R09977. No gene is listed for this step.
Step 6: New starting compound: Aminoimidazole ribotide => 4-Amino-2-methyl-5-(phosphooxymethyl)pyrimidine. Aminoimidazole ribotide + S-Adenosyl-L-methionine <=> 4-Amino-2-methyl-5-(phosphooxymethyl)pyrimidine + 5'-Deoxyadenosine + L-Methionine + Formate + CO (R03472, EC 4.1.99.17). Catalysed by phosphomethylpyrimidine synthase: KR75_09410.
Step 7: 4-Amino-2-methyl-5-(phosphooxymethyl)pyrimidine => 4-Amino-5-hydroxymethyl-2-methylpyrimidine diphosphate. ATP + 4-Amino-2-methyl-5-(phosphooxymethyl)pyrimidine <=> ADP + 4-Amino-5-hydroxymethyl-2-methylpyrimidine diphosphate (R04509, EC 2.7.4.7). Catalysed by hydroxymethylpyrimidine/phosphomethylpyrimidine kinase: KR75_00195.
Step 8: 4-Amino-5-hydroxymethyl-2-methylpyrimidine diphosphate + 2-(2-Carboxy-4-methylthiazol-5-yl)ethyl phosphate => Thiamin monophosphate. 4-Amino-5-hydroxymethyl-2-methylpyrimidine diphosphate + 2-(2-Carboxy-4-methylthiazol-5-yl)ethyl phosphate <=> Thiamin monophosphate + Diphosphate + CO2 (R10712, EC 2.5.1.3). Catalysed by thiamine-phosphate pyrophosphorylase: KR75_09405.
Step 9: Thiamin monophosphate => Thiamin diphosphate. ATP + Thiamin monophosphate <=> ADP + Thiamin diphosphate (R00617, EC 2.7.4.16). Catalysed by thiamine-monophosphate kinase: KR75_13670.

[Reaction sequence 2]
Step 1: 5-(2-Hydroxyethyl)-4-methylthiazole => 4-Methyl-5-(2-phosphooxyethyl)thiazole. ATP + 5-(2-Hydroxyethyl)-4-methylthiazole <=> ADP + 4-Methyl-5-(2-phosphooxyethyl)thiazole (R04448, EC 2.7.1.50). Catalysed by hydroxyethylthiazole kinase: KR75_00200.
Step 2: New starting compound: 4-Amino-5-hydroxymethyl-2-methylpyrimidine => 4-Amino-2-methyl-5-(phosphooxymethyl)pyrimidine. ATP + 4-Amino-5-hydroxymethyl-2-methylpyrimidine <=> ADP + 4-Amino-2-methyl-5-(phosphooxymethyl)pyrimidine (R03471, EC 2.7.1.49). Catalysed by hydroxymethylpyrimidine/phosphomethylpyrimidine kinase: KR75_00195.
Step 3: 4-Amino-2-methyl-5-(phosphooxymethyl)pyrimidine => 4-Amino-5-hydroxymethyl-2-methylpyrimidine diphosphate. Reaction R04509 (KR75_00195), as in step 7 of reaction sequence 1.
Step 4: 4-Amino-5-hydroxymethyl-2-methylpyrimidine diphosphate + 4-Methyl-5-(2-phosphooxyethyl)thiazole => Thiamin monophosphate. 4-Amino-5-hydroxymethyl-2-methylpyrimidine diphosphate + 4-Methyl-5-(2-phosphooxyethyl)thiazole <=> Diphosphate + Thiamin monophosphate (R03223, EC 2.5.1.3). Catalysed by thiamine-phosphate pyrophosphorylase: KR75_09405.

[Further reactions]
  Thiamin monophosphate => Thiamine. Thiamin monophosphate + H2O <=> Thiamine + Orthophosphate (R02135, EC 3.1.3.1, 3.1.3.100). Catalysed by alkaline phosphatase: KR75_13455; ribosome biogenesis GTPase / thiamine phosphate phosphatase: KR75_10305.
  Thiamin diphosphate => Thiamin monophosphate. Thiamin diphosphate + H2O <=> Thiamin monophosphate + Orthophosphate (R00615, EC 3.6.1.-). Catalysed by ribosome biogenesis GTPase / thiamine phosphate phosphatase: KR75_10305.
  Thiamin diphosphate => Thiamin triphosphate. Thiamin diphosphate + ADP <=> Thiamin triphosphate + AMP (R11319, EC 2.7.4.3). Catalysed by adenylate kinase: KR75_14110.
  Thiamine => 4-Amino-5-hydroxymethyl-2-methylpyrimidine + 5-(2-Hydroxyethyl)-4-methylthiazole. Thiamine + H2O <=> 4-Amino-5-hydroxymethyl-2-methylpyrimidine + 5-(2-Hydroxyethyl)-4-methylthiazole + H+ (R02133, EC 3.5.99.2). Catalysed by thiaminase (transcriptional activator TenA): KR75_21795, KR75_21290.
  Thiamine => Thiamin monophosphate. ATP + Thiamine <=> ADP + Thiamin monophosphate (R02134, EC 2.7.1.89). Catalysed by thiamine kinase: KR75_17690.
  4-Amino-5-aminomethyl-2-methylpyrimidine => 4-Amino-5-hydroxymethyl-2-methylpyrimidine. 4-Amino-5-aminomethyl-2-methylpyrimidine + H2O <=> 4-Amino-5-hydroxymethyl-2-methylpyrimidine + Ammonia (R09993, EC 3.5.99.2). Catalysed by thiaminase (transcriptional activator TenA): KR75_21795, KR75_21290.
  D-Glyceraldehyde 3-phosphate + Pyruvate => 1-Deoxy-D-xylulose 5-phosphate. Pyruvate + D-Glyceraldehyde 3-phosphate <=> 1-Deoxy-D-xylulose 5-phosphate + CO2 (R05636, EC 2.2.1.7). Catalysed by 1-deoxy-D-xylulose-5-phosphate synthase: KR75_13685.
  [Enzyme]-cysteine + L-Cysteine => [Enzyme]-S-sulfanylcysteine. [Enzyme]-cysteine + L-Cysteine <=> [Enzyme]-S-sulfanylcysteine + L-Alanine (R07460, EC 2.8.1.7). Catalysed by cysteine desulfurase: KR75_01845, KR75_26165.

The pathway described above: Thiamine metabolism - Klebsiella variicola DX120E
KEGG pathway kvd00730
Class: Metabolism > Metabolism of cofactors and vitamins

[Modules complete in this genome]
  Thiamine biosynthesis, prokaryotes, AIR (+ DXP/tyrosine) => TMP/TPP (M00127)
  Thiamine salvage pathway, HMP/HET => TMP (M00899)
